AGORA2 Mycobacterium abscessus 6G 0212: Beta-alanine metabolism
Organism: Mycobacterium abscessus 6G 0212
5 reactions and 12 genes.
Reactions are grouped by the subsystem they have in other AGORA2 strains.

1. Aminobutyraldehyde Dehydrogenase, EC 1.2.1.-, 1.2.1.19, 1.2.1.3
   4-Aminobutanal + H2O + NAD+ -> 4-Aminobutanoate + 2 H+ + NADH  (cytoplasm)
   Genes: HJ90_RS10365 or HJ90_RS04240 or HJ90_RS18490 or HJ90_RS20060 or HJ90_RS10930 or HJ90_RS01905 or HJ90_RS20775 or HJ90_RS02510 or HJ90_RS20805 or HJ90_RS03905

2. 4-Aminobutyraldehyde:nad[c]+ oxidoreductase, EC 1.2.1.3
   4-Aminobutanal + H2O + NADP+ <-> 4-Aminobutanoate + 2 H+ + NADPH  (cytoplasm)
   Genes: HJ90_RS20775 or HJ90_RS01905 or HJ90_RS10930 or HJ90_RS20060 or HJ90_RS18490 or HJ90_RS02510 or HJ90_RS04240 or HJ90_RS10365

3. Aspartate 1-Decarboxylase, EC 4.1.1.11, 4.1.1.15
   L-aspartate + H+ -> beta-alanine + CO2  (cytoplasm)
   Genes: 1001739.3.515.peg

4. B-alanine-pyruvate aminotransferase, EC 2.6.1.18
   beta-alanine + Pyruvate <-> L-alanine + 3-oxopropanoate  (cytoplasm)
   Genes: HJ90_RS08265

5. Beta-Aminopropion Aldehyde:NAD+ Oxidoreductase
   beta-Aminopropion aldehyde + H2O + NAD+ -> beta-alanine + 2 H+ + NADH  (cytoplasm)
   Genes: HJ90_RS18490 or HJ90_RS20060 or HJ90_RS10930 or HJ90_RS20775 or HJ90_RS01905 or HJ90_RS02510 or HJ90_RS10365 or HJ90_RS04240